Pathway: Purine metabolism - Limnohabitans sp. YIMB22184
KEGG pathway liy00230
Organism: Limnohabitans sp. YIMB22184 (Prokaryotes > Bacteria > Betaproteobacteria > Limnohabitans)
Projected from a reference pathway through KEGG orthologs, so not all of it need apply to this organism.
Only part of this genome's gene assignments is listed here.
Class: Metabolism > Nucleotide metabolism

Guanine ribonucleotide biosynthesis, IMP => GDP,GTP (module M00050, partly present)
1) IMP => Xanthosine 5'-phosphate. Reaction R01130.
2) Xanthosine 5'-phosphate => GMP. ATP + Xanthosine 5'-phosphate + Ammonia <=> AMP + Diphosphate + GMP (R01230, EC 6.3.5.2). Catalysed by GMP synthase (glutamine-hydrolysing): guaA (ACHEXL_06905). Alternatively: ATP + Xanthosine 5'-phosphate + L-Glutamine + H2O <=> AMP + Diphosphate + GMP + L-Glutamate (R01231, EC 6.3.5.2). Catalysed by GMP synthase (glutamine-hydrolysing): guaA.
3) GMP <=> GDP. Reaction R00332.
4) GDP <=> GTP. ATP + GDP <=> ADP + GTP (R00330, EC 2.7.4.6). Catalysed by nucleoside-diphosphate kinase: ndk (ACHEXL_06700).

Further reactions
5'-Phosphoribosyl-N-formylglycinamide => 2-(Formamido)-N1-(5'-phosphoribosyl)acetamidine. ATP + 5'-Phosphoribosyl-N-formylglycinamide + L-Glutamine + H2O <=> ADP + Orthophosphate + 2-(Formamido)-N1-(5'-phosphoribosyl)acetamidine + L-Glutamate (R04463, EC 6.3.5.3). Catalysed by phosphoribosylformylglycinamidine synthase: purL (ACHEXL_06545).
2-(Formamido)-N1-(5'-phosphoribosyl)acetamidine => Aminoimidazole ribotide. ATP + 2-(Formamido)-N1-(5'-phosphoribosyl)acetamidine <=> ADP + Orthophosphate + Aminoimidazole ribotide (R04208, EC 6.3.3.1). Catalysed by phosphoribosylformylglycinamidine cyclo-ligase: purM (ACHEXL_09450).
1-(5'-Phosphoribosyl)-5-amino-4-imidazolecarboxamide => 1-(5'-Phosphoribosyl)-5-formamido-4-imidazolecarboxamide. 10-Formyltetrahydrofolate + 1-(5'-Phosphoribosyl)-5-amino-4-imidazolecarboxamide <=> Tetrahydrofolate + 1-(5'-Phosphoribosyl)-5-formamido-4-imidazolecarboxamide (R04560, EC 2.1.2.3). Catalysed by phosphoribosylaminoimidazolecarboxamide formyltransferase / IMP cyclohydrolase: purH (ACHEXL_10755).
1-(5'-Phosphoribosyl)-5-formamido-4-imidazolecarboxamide <=> IMP. IMP + H2O <=> 1-(5'-Phosphoribosyl)-5-formamido-4-imidazolecarboxamide (R01127, EC 3.5.4.10). Catalysed by phosphoribosylaminoimidazolecarboxamide formyltransferase / IMP cyclohydrolase: purH.
ADP <=> ATP. ATP + NDP <=> ADP + Nucleoside triphosphate (R00331, EC 2.7.4.6). Catalysed by nucleoside-diphosphate kinase: ndk.
dADP <=> dATP. ATP + dADP <=> ADP + dATP (R01137, EC 2.7.4.6). Catalysed by nucleoside-diphosphate kinase: ndk.
Urea => HCO3- + Ammonia. Urea + 2 H2O <=> HCO3- + 2 Ammonia (R13420, EC 3.5.1.5). Catalysed by urease subunit alpha: ureC (ACHEXL_02705).
dGDP <=> dGTP. ATP + dGDP <=> ADP + dGTP (R01857, EC 2.7.4.6). Catalysed by nucleoside-diphosphate kinase: ndk.
dZDP => dZTP. dZDP + ATP <=> dZTP + ADP (R12853, EC 2.7.4.6). Catalysed by nucleoside-diphosphate kinase: ndk.
IDP <=> ITP. ATP + IDP <=> ADP + ITP (R00722, EC 2.7.4.6). Catalysed by nucleoside-diphosphate kinase: ndk.
dIDP <=> dITP. ATP + dIDP <=> ADP + dITP (R03530, EC 2.7.4.6). Catalysed by nucleoside-diphosphate kinase: ndk.
Sulfate => Adenylyl sulfate. ATP + Sulfate <=> Diphosphate + Adenylyl sulfate (R00529, EC 2.7.7.4). Catalysed by sulfate adenylyltransferase subunit 2: cysD (ACHEXL_04380).

Modules complete in this genome
De novo purine biosynthesis, PRPP + glutamine => IMP (M00048)
Adenine ribonucleotide biosynthesis, IMP => ADP,ATP (M00049)
